Inorganic Ion Transport and Metabolism in Bacillus simplex SH B26
Subsystem of EMBL GEMs Bacillus simplex SH B26, a genome-scale metabolic model of Bacillus simplex SH B26. It holds 19 reactions and 11 genes.
The model file names no subsystems; reactions are grouped by the subsystem or pathway that their identifiers have in BiGG, VMH, KEGG or MetaCyc, so a group may be only a fragment of its pathway.

- Cadmium [periplasm] -> Cadmium [cytosol]. Cadmium (+2) transport in via permease (no H+), encoded by WP_061462225.1 or WP_061463039.1.
- H+ [cytosol] + 2 Chloride [periplasm] -> 2 Chloride [cytosol] + H+ [periplasm]. Chloride transport out via proton antiport (2:1) (periplasm), no gene assigned.
- Co2+ [periplasm] -> Co2+ [cytosol]. Cobalt transport in via permease (no H+), encoded by WP_061462225.1 or WP_061463039.1.
- Cu2+ [periplasm] -> Cu2+ [cytosol]. Copper transport in via permease (no H+), encoded by WP_061462225.1 or WP_061463039.1.
- Enterochelin + UDPglucose -> H+ + UDP + Enterobactin monoglycosylated in the cytosol. Glycosyl transferase, encoded by WP_061463308.1.
- UDPglucose + Enterobactin monoglycosylated -> H+ + UDP + Salmochelin-S4 in the cytosol. Glycosyl transferase, encoded by WP_061463308.1.
- ATP [cytosol] + H2O [cytosol] + Fe2+ [periplasm] -> ADP [cytosol] + Fe2+ [cytosol] + H+ [cytosol] + Phosphate [cytosol]. Iron (II) transport via ABC system (periplasm), encoded by WP_061461580.1 or WP_061464242.1.
- Fe2+ [periplasm] -> Fe2+ [cytosol]. Iron (+2) transport in via permease (no H+), encoded by WP_061462225.1 or WP_061463039.1.
- ATP [cytosol] + H2O [cytosol] + Magnesium [periplasm] -> ADP [cytosol] + H+ [cytosol] + Magnesium [cytosol] + Phosphate [cytosol]. Magnesium (Mg+2) ABC transporter (ubtake, periplasm) (EC 3.6.3.2), encoded by WP_061465345.1.
- Mn2+ [periplasm] -> Mn2+ [cytosol]. Manganese transport in via permease (no H+), encoded by WP_061462225.1 or WP_061463039.1.
- ATP [cytosol] + H2O [cytosol] + Molybdate [periplasm] -> ADP [cytosol] + H+ [cytosol] + Molybdate [cytosol] + Phosphate [cytosol]. Molybdate transport via ABC system (periplasm) (EC 3.6.3.29), encoded by WP_061462163.1 and WP_061462164.1 and WP_061462165.1 and WP_081108732.1.
- Sodium [cytosol] + H+ [periplasm] -> H+ [cytosol] + Sodium [periplasm]. Sodium transport out via proton antiport (cytoplasm to periplasm), encoded by WP_061463706.1.
- Ammonium [periplasm] <-> Ammonium [cytosol]. Ammonia reversible transport (periplasm), spontaneous (no gene).
- Nitrite [cytosol] + Nitrate [periplasm] -> Nitrate [cytosol] + Nitrite [periplasm]. Nitrate transport in via nitrite antiport (periplasm), no gene assigned.
- H+ [periplasm] + Phosphate [periplasm] <-> H+ [cytosol] + Phosphate [cytosol]. Phosphate reversible transport via symport (periplasm), no gene assigned.
- H+ [periplasm] + Salmochelin-S4 [periplasm] -> H+ [cytosol] + Salmochelin-S4 [extracellular space]. Salmochelin S4 transport secretion periplasm, no gene assigned.
- ATP [cytosol] + H2O [cytosol] + Sulfate [periplasm] -> ADP [cytosol] + H+ [cytosol] + Phosphate [cytosol] + Sulfate [cytosol]. Sulfate transport via ABC system (periplasm) (EC 3.6.3.25), encoded by WP_061462163.1 and WP_061462164.1 and WP_061462165.1 and WP_081108732.1.
- ATP [cytosol] + H2O [cytosol] + Thiosulfate [periplasm] -> ADP [cytosol] + H+ [cytosol] + Phosphate [cytosol] + Thiosulfate [cytosol]. Thiosulfate transport via ABC system (periplasm) (EC 3.6.3.25), encoded by WP_061462163.1 and WP_061462164.1 and WP_061462165.1 and WP_081108732.1.
- Zinc [periplasm] -> Zinc [cytosol]. Zinc transport in via permease (no H+), encoded by WP_061462225.1 or WP_061463039.1.

Genes: WP_061462225.1, WP_061463039.1, WP_061463308.1, WP_061461580.1, WP_061464242.1, WP_061465345.1, WP_061462163.1, WP_061462164.1, WP_061462165.1, WP_081108732.1, WP_061463706.1